Biosynthesis of cofactors - Pseudomonas anuradhapurensis (part 2 of 2)
KEGG pathway panh01240
Organism: Pseudomonas anuradhapurensis (Prokaryotes > Bacteria > other Gammaproteobacteria > Pseudomonas)
The steps and any description are KEGG's general ones. This genome's genes are matched to them by orthology.

Cobalamin biosynthesis, anaerobic, uroporphyrinogen III => sirohydrochlorin => cobyrinate a,c-diamide (module M00924, partly present)
7. Cobalt-precorrin 5A => Cobalt-precorrin 5B. Cobalt-precorrin 5A + H2O <=> Cobalt-precorrin 5B + Acetaldehyde (R07772, EC 3.7.1.12). Catalysed by cobalt-precorrin 5A hydrolase: HU763_012810; cobalt-precorrin 5A hydrolase / cobalt-factor III methyltransferase / precorrin-3B C17-methyltransferase: cobJ.
8. Cobalt-precorrin 5B => Cobalt-precorrin 6. Cobalt-precorrin 5B + S-Adenosyl-L-methionine <=> Cobalt-precorrin 6 + S-Adenosyl-L-homocysteine (R07773, EC 2.1.1.195). Catalysed by cobalt-precorrin-5B (C1)-methyltransferase: HU763_021625.
9. Cobalt-precorrin 6 => Cobalt-dihydro-precorrin 6. Cobalt-precorrin 6 + NADH + H+ <=> Cobalt-dihydro-precorrin 6 + NAD+ (R05812, EC 1.3.1.106). Catalysed by precorrin-6A/cobalt-precorrin-6A reductase: HU763_021630.
10. Cobalt-dihydro-precorrin 6 => Cobalt-precorrin 7. Cobalt-dihydro-precorrin 6 + S-Adenosyl-L-methionine <=> Cobalt-precorrin 7 + S-Adenosyl-L-homocysteine + CO2 (R07774, EC 2.1.1.196). Catalysed by precorrin-6B C5,15-methyltransferase / cobalt-precorrin-6B C5,C15-methyltransferase: cbiE (HU763_021620).
11. Cobalt-precorrin 7 => Cobalt-precorrin 8. Cobalt-precorrin 7 + S-Adenosyl-L-methionine <=> Cobalt-precorrin 8 + S-Adenosyl-L-homocysteine (R07775, EC 2.1.1.289). Catalysed by precorrin-6B C5,15-methyltransferase / cobalt-precorrin-6B C5,C15-methyltransferase: cbiE.
12. Cobalt-precorrin 8 <=> Cobyrinate (R05814, EC 5.4.99.60). Catalysed by precorrin-8X/cobalt-precorrin-8 methylmutase: HU763_021610.
13. Cobyrinate => Cob(II)yrinate a,c diamide. Cobyrinate + 2 L-Glutamine + 2 ATP + 2 H2O <=> Cob(II)yrinate a,c diamide + 2 L-Glutamate + 2 ADP + 2 Orthophosphate (R05815, EC 6.3.5.11). Catalysed by cobyrinic acid a,c-diamide synthase: HU763_006310.

Cobalamin biosynthesis, aerobic, uroporphyrinogen III => precorrin 2 => cobyrinate a,c-diamide (module M00925, partly present)
1. Uroporphyrinogen III => Precorrin 2. Reaction R03194 (cysG, cobA, HU763_000805), as in step 6 of module M00846.
2. Precorrin 2 => Precorrin 3A. S-Adenosyl-L-methionine + Precorrin 2 <=> S-Adenosyl-L-homocysteine + Precorrin 3A + H+ (R03948, EC 2.1.1.130). Catalysed by precorrin-2/cobalt-factor-2 C20-methyltransferase: HU763_021605.
3. Precorrin 3A => Precorrin 3B. Precorrin 3A + Oxygen + NADH + H+ <=> Precorrin 3B + NAD+ + H2O (R05217, EC 1.14.13.83). Catalysed by precorrin-3B synthase: cobG (HU763_021615).
4. Precorrin 3B => Precorrin 4. S-Adenosyl-L-methionine + Precorrin 3B <=> S-Adenosyl-L-homocysteine + Precorrin 4 (R05180, EC 2.1.1.131). Catalysed by cobalt-precorrin 5A hydrolase / cobalt-factor III methyltransferase / precorrin-3B C17-methyltransferase: cobJ.
5. Precorrin 4 => Precorrin 5. S-Adenosyl-L-methionine + Precorrin 4 <=> S-Adenosyl-L-homocysteine + Precorrin 5 (R05181, EC 2.1.1.133). Catalysed by precorrin-4/cobalt-precorrin-4 C11-methyltransferase: cobM.
6. Precorrin 5 => Precorrin 6X. Precorrin 6X + Acetate + S-Adenosyl-L-homocysteine <=> Precorrin 5 + S-Adenosyl-L-methionine + H2O (R05219, EC 2.1.1.152). Catalysed by precorrin-6A synthase: cobF (HU763_010390).
7. Precorrin 6X => Precorrin 6Y. Precorrin 6Y + NADP+ <=> Precorrin 6X + NADPH + H+ (R05150, EC 1.3.1.54). Catalysed by precorrin-6A/cobalt-precorrin-6A reductase: HU763_021630.
8. Precorrin 6Y => Precorrin 8X. 2 S-Adenosyl-L-methionine + Precorrin 6Y <=> 2 S-Adenosyl-L-homocysteine + Precorrin 8X + CO2 (R05149, EC 2.1.1.132). Catalysed by precorrin-6B C5,15-methyltransferase / cobalt-precorrin-6B C5,C15-methyltransferase: cbiE.
9. Precorrin 8X <=> Hydrogenobyrinate (R05177, EC 5.4.99.61). Catalysed by precorrin-8X/cobalt-precorrin-8 methylmutase: HU763_021610.
10. Hydrogenobyrinate => Hydrogenobyrinate a,c diamide. Hydrogenobyrinate + 2 L-Glutamine + 2 ATP + 2 H2O <=> Hydrogenobyrinate a,c diamide + 2 Orthophosphate + 2 L-Glutamate + 2 ADP (R05224, EC 6.3.5.9). Catalysed by cobyrinic acid a,c-diamide synthase: HU763_006310.
11. Hydrogenobyrinate a,c diamide => Cob(II)yrinate a,c diamide. Hydrogenobyrinate a,c diamide + Cobalt ion + ATP + H2O <=> Cob(II)yrinate a,c diamide + Orthophosphate + ADP + H+ (R05227, EC 6.6.1.2). Catalysed by cobaltochelatase CobN: cobN (HU763_013120).

Pimeloyl-ACP biosynthesis, BioC-BioH pathway, malonyl-ACP => pimeloyl-ACP (module M00572, partly present)
1. Malonyl-[acyl-carrier protein] => Malonyl-[acp] methyl ester. S-Adenosyl-L-methionine + Malonyl-[acyl-carrier protein] <=> S-Adenosyl-L-homocysteine + Malonyl-[acp] methyl ester (R09543, EC 2.1.1.197). Catalysed by malonyl-CoA O-methyltransferase: bioC (HU763_001695).
2. Malonyl-[acp] methyl ester => 3-Ketoglutaryl-[acp] methyl ester. Malonyl-[acp] methyl ester + Malonyl-[acyl-carrier protein] <=> 3-Ketoglutaryl-[acp] methyl ester + CO2 + Acyl-carrier protein (R10115, EC 2.3.1.179, 2.3.1.41). Catalysed by 3-oxoacyl-[acyl-carrier-protein] synthase I: fabB (HU763_016195); 3-oxoacyl-[acyl-carrier-protein] synthase II: fabF (HU763_007695), HU763_024515.
3. 3-Ketoglutaryl-[acp] methyl ester => 3-Hydroxyglutaryl-[acp] methyl ester. 3-Ketoglutaryl-[acp] methyl ester + NADPH + H+ <=> 3-Hydroxyglutaryl-[acp] methyl ester + NADP+ (R10116, EC 1.1.1.100). Catalysed by 3-oxoacyl-[acyl-carrier protein] reductase: HU763_003055, HU763_007420, fabG (HU763_007685), fabG (HU763_024485).
4. 3-Hydroxyglutaryl-[acp] methyl ester => Enoylglutaryl-[acp] methyl ester. 3-Hydroxyglutaryl-[acp] methyl ester <=> Enoylglutaryl-[acp] methyl ester + H2O (R10117, EC 4.2.1.59). Catalysed by 3-hydroxyacyl-[acyl-carrier-protein] dehydratase: fabZ (HU763_005885).
5. Enoylglutaryl-[acp] methyl ester => Glutaryl-[acp] methyl ester. Reaction R10118. No gene is listed for this step.
6. Glutaryl-[acp] methyl ester => 3-Ketopimeloyl-[acp] methyl ester. Glutaryl-[acp] methyl ester + Malonyl-[acyl-carrier protein] <=> 3-Ketopimeloyl-[acp] methyl ester + CO2 + Acyl-carrier protein (R10119, EC 2.3.1.179, 2.3.1.41). Catalysed by 3-oxoacyl-[acyl-carrier-protein] synthase I: fabB; 3-oxoacyl-[acyl-carrier-protein] synthase II: fabF, HU763_024515.
7. 3-Ketopimeloyl-[acp] methyl ester => 3-Hydroxypimeloyl-[acp] methyl ester. 3-Ketopimeloyl-[acp] methyl ester + NADPH + H+ <=> 3-Hydroxypimeloyl-[acp] methyl ester + NADP+ (R10120, EC 1.1.1.100). Catalysed by 3-oxoacyl-[acyl-carrier protein] reductase: HU763_003055, HU763_007420, fabG.
8. 3-Hydroxypimeloyl-[acp] methyl ester => Enoylpimeloyl-[acp] methyl ester. 3-Hydroxypimeloyl-[acp] methyl ester <=> Enoylpimeloyl-[acp] methyl ester + H2O (R10121, EC 4.2.1.59). Catalysed by 3-hydroxyacyl-[acyl-carrier-protein] dehydratase: fabZ.
9. Enoylpimeloyl-[acp] methyl ester => Pimeloyl-[acyl-carrier protein] methyl ester. Reaction R10122. No gene is listed for this step.
10. Pimeloyl-[acyl-carrier protein] methyl ester => Pimeloyl-[acyl-carrier protein]. Pimeloyl-[acyl-carrier protein] methyl ester + H2O <=> Pimeloyl-[acyl-carrier protein] + Methanol (R09725, EC 3.1.1.85). Catalysed by pimeloyl-[acyl-carrier protein] methyl ester esterase: HU763_001690.

Tetrahydrofolate biosynthesis, mediated by ribA and trpF, GTP => THF (module M00840, partly present)
1. GTP => 2,5-Diamino-6-(5-phospho-D-ribosylamino)pyrimidin-4(3H)-one. Reaction R00425 (ribA, ribB, HU763_010200), as in step 1 of module M00125.
2. 2,5-Diamino-6-(5-phospho-D-ribosylamino)pyrimidin-4(3H)-one => Dihydroneopterin phosphate. Reaction R11072. No gene is listed for this step.
3. Dihydroneopterin phosphate => 7,8-Dihydroneopterin. Reaction R04621. No gene is listed for this step.
4. 7,8-Dihydroneopterin => 6-(Hydroxymethyl)-7,8-dihydropterin. 7,8-Dihydroneopterin <=> Glycolaldehyde + 6-(Hydroxymethyl)-7,8-dihydropterin (R03504, EC 4.1.2.25). Catalysed by 7,8-dihydroneopterin aldolase/epimerase/oxygenase: folB (HU763_001900).
5. 6-(Hydroxymethyl)-7,8-dihydropterin => 6-Hydroxymethyl-7,8-dihydropterin diphosphate. ATP + 6-(Hydroxymethyl)-7,8-dihydropterin <=> AMP + 6-Hydroxymethyl-7,8-dihydropterin diphosphate (R03503, EC 2.7.6.3). Catalysed by 2-amino-4-hydroxy-6-hydroxymethyldihydropteridine diphosphokinase: folK (HU763_001905), folK (HU763_020990).
6. From the product of step 4: 6-(Hydroxymethyl)-7,8-dihydropterin => Dihydropteroate. 6-(Hydroxymethyl)-7,8-dihydropterin + 4-Aminobenzoate <=> Dihydropteroate + H2O (R03066, EC 2.5.1.15). Catalysed by dihydropteroate synthase: folP (HU763_021100).
7. From the product of step 5: 6-Hydroxymethyl-7,8-dihydropterin diphosphate => Dihydropteroate. 6-Hydroxymethyl-7,8-dihydropterin diphosphate + 4-Aminobenzoate <=> Diphosphate + Dihydropteroate (R03067, EC 2.5.1.15). Catalysed by dihydropteroate synthase: folP.
8. Dihydropteroate => Dihydrofolate. ATP + Dihydropteroate + L-Glutamate <=> ADP + Orthophosphate + Dihydrofolate (R02237, EC 6.3.2.12, 6.3.2.17). Catalysed by dihydrofolate synthase / folylpolyglutamate synthase: folC (HU763_007915).
9. Dihydrofolate <=> Tetrahydrofolate. Tetrahydrofolate + NAD+ <=> Dihydrofolate + NADH + H+ (R00936, EC 1.5.1.3). Catalysed by dihydrofolate reductase: HU763_023200. Alternatively: Tetrahydrofolate + NADP+ <=> Dihydrofolate + NADPH + H+ (R00939, EC 1.5.1.3). Catalysed by dihydrofolate reductase: HU763_023200.

Thiamine biosynthesis, prokaryotes, AIR (+ DXP/glycine) => TMP/TPP (module M00895, partly present)
1. Sulfur-carrier protein => Adenylyl-[sulfur-carrier protein]. Reaction R07459. No gene is listed for this step.
2. Adenylyl-[sulfur-carrier protein] => Thiocarboxy-[sulfur-carrier protein]. [Enzyme]-S-sulfanylcysteine + Adenylyl-[sulfur-carrier protein] + Reduced acceptor <=> AMP + Thiocarboxy-[sulfur-carrier protein] + [Enzyme]-cysteine + Acceptor (R07461, EC 2.8.1.4). Catalysed by tRNA uracil 4-sulfurtransferase: thiI (HU763_022670).
3. New starting compound: Glycine => Iminoglycine. Glycine + Oxygen <=> Iminoglycine + Hydrogen peroxide (R07463, EC 1.4.3.19). Catalysed by glycine oxidase: thiO (HU763_003240).
4. 1-Deoxy-D-xylulose 5-phosphate + Iminoglycine + Thiocarboxy-[sulfur-carrier protein] => 2-[(2R,5Z)-2-Carboxy-4-methylthiazol-5(2H)-ylidene]ethyl phosphate. 1-Deoxy-D-xylulose 5-phosphate + Iminoglycine + Thiocarboxy-[sulfur-carrier protein] <=> 2-[(2R,5Z)-2-Carboxy-4-methylthiazol-5(2H)-ylidene]ethyl phosphate + Sulfur-carrier protein + 2 H2O (R10247, EC 2.8.1.10). Catalysed by thiazole synthase: HU763_023045.
5. 2-[(2R,5Z)-2-Carboxy-4-methylthiazol-5(2H)-ylidene]ethyl phosphate => 2-(2-Carboxy-4-methylthiazol-5-yl)ethyl phosphate. Reaction R09977. No gene is listed for this step.
6. New starting compound: Aminoimidazole ribotide => 4-Amino-2-methyl-5-(phosphooxymethyl)pyrimidine. Aminoimidazole ribotide + S-Adenosyl-L-methionine <=> 4-Amino-2-methyl-5-(phosphooxymethyl)pyrimidine + 5'-Deoxyadenosine + L-Methionine + Formate + CO (R03472, EC 4.1.99.17). Catalysed by phosphomethylpyrimidine synthase: thiC (HU763_022060).
7. 4-Amino-2-methyl-5-(phosphooxymethyl)pyrimidine => 4-Amino-5-hydroxymethyl-2-methylpyrimidine diphosphate. ATP + 4-Amino-2-methyl-5-(phosphooxymethyl)pyrimidine <=> ADP + 4-Amino-5-hydroxymethyl-2-methylpyrimidine diphosphate (R04509, EC 2.7.4.7). Catalysed by hydroxymethylpyrimidine/phosphomethylpyrimidine kinase: HU763_021385.
8. 4-Amino-5-hydroxymethyl-2-methylpyrimidine diphosphate + 2-(2-Carboxy-4-methylthiazol-5-yl)ethyl phosphate => Thiamin monophosphate. 4-Amino-5-hydroxymethyl-2-methylpyrimidine diphosphate + 2-(2-Carboxy-4-methylthiazol-5-yl)ethyl phosphate <=> Thiamin monophosphate + Diphosphate + CO2 (R10712, EC 2.5.1.3). Catalysed by thiamine-phosphate pyrophosphorylase: thiE (HU763_021390).
9. Thiamin monophosphate => Thiamin diphosphate. ATP + Thiamin monophosphate <=> ADP + Thiamin diphosphate (R00617, EC 2.7.4.16). Catalysed by thiamine-monophosphate kinase: thiL (HU763_002760).

De novo pyrimidine biosynthesis, glutamine (+ PRPP) => UMP (module M00051, partly present)
1. L-Glutamine => Carbamoyl phosphate. 2 ATP + L-Glutamine + HCO3- + H2O <=> 2 ADP + Orthophosphate + L-Glutamate + Carbamoyl phosphate (R00575, EC 6.3.5.5). Catalysed by carbamoyl-phosphate synthase large subunit: carB (HU763_021130); carbamoyl-phosphate synthase small subunit: carA (HU763_021135).
2. Carbamoyl phosphate => N-Carbamoyl-L-aspartate. Carbamoyl phosphate + L-Aspartate <=> Orthophosphate + N-Carbamoyl-L-aspartate (R01397, EC 2.1.3.2). Catalysed by aspartate carbamoyltransferase catalytic subunit: HU763_022415.
3. N-Carbamoyl-L-aspartate => (S)-Dihydroorotate. (S)-Dihydroorotate + H2O <=> N-Carbamoyl-L-aspartate (R01993, EC 3.5.2.3). Catalysed by dihydroorotase: pyrC (HU763_019075), HU763_022420.
4. (S)-Dihydroorotate => Orotate. (S)-Dihydroorotate + Quinone <=> Orotate + Hydroquinone (R01868, EC 1.3.5.2). Catalysed by dihydroorotate dehydrogenase: HU763_008460.
5. Orotate + 5-Phospho-alpha-D-ribose 1-diphosphate => Orotidine 5'-phosphate. Orotidine 5'-phosphate + Diphosphate <=> Orotate + 5-Phospho-alpha-D-ribose 1-diphosphate (R01870, EC 2.4.2.10). Catalysed by orotate phosphoribosyltransferase: pyrE (HU763_024045).
6. Orotidine 5'-phosphate => UMP. Orotidine 5'-phosphate <=> UMP + CO2 (R00965, EC 4.1.1.23). Catalysed by orotidine-5'-phosphate decarboxylase: pyrF (HU763_007240).

Pantothenate biosynthesis, valine/L-aspartate => pantothenate (module M00119, partly present)
1. L-Valine <=> 3-Methyl-2-oxobutanoic acid. L-Valine + 2-Oxoglutarate <=> 3-Methyl-2-oxobutanoic acid + L-Glutamate (R01214, EC 2.6.1.42). Catalysed by branched-chain amino acid aminotransferase: HU763_013130.
2. 3-Methyl-2-oxobutanoic acid => 2-Dehydropantoate. 5,10-Methylenetetrahydrofolate + 3-Methyl-2-oxobutanoic acid + H2O <=> Tetrahydrofolate + 2-Dehydropantoate (R01226, EC 2.1.2.11). Catalysed by 3-methyl-2-oxobutanoate hydroxymethyltransferase: panB (HU763_000895), panB (HU763_020995).
3. 2-Dehydropantoate => (R)-Pantoate. (R)-Pantoate + NADP+ <=> 2-Dehydropantoate + NADPH + H+ (R02472, EC 1.1.1.169). Catalysed by 2-dehydropantoate 2-reductase: HU763_009530, HU763_014200, HU763_020000.
4. New starting compound: L-Aspartate => beta-Alanine. Reaction R00489. No gene is listed for this step.
5. (R)-Pantoate + beta-Alanine => Pantothenate. ATP + (R)-Pantoate + beta-Alanine <=> AMP + Diphosphate + Pantothenate (R02473, EC 6.3.2.1). Catalysed by pantoate--beta-alanine ligase: panC (HU763_021000).

C1-unit interconversion, prokaryotes (module M00140, partly present)
1. Tetrahydrofolate => 5,10-Methylenetetrahydrofolate. 5,10-Methylenetetrahydrofolate + Glycine + H2O <=> Tetrahydrofolate + L-Serine (R00945, EC 2.1.2.1). Catalysed by glycine hydroxymethyltransferase: HU763_001490, HU763_003530, HU763_022810.
2. 5,10-Methylenetetrahydrofolate <=> 5,10-Methenyltetrahydrofolate. 5,10-Methylenetetrahydrofolate + NADP+ <=> 5,10-Methenyltetrahydrofolate + NADPH (R01220, EC 1.5.1.5). Catalysed by methylenetetrahydrofolate dehydrogenase (NADP+) / methenyltetrahydrofolate cyclohydrolase: folD (HU763_009375).
3. 5,10-Methenyltetrahydrofolate <=> 10-Formyltetrahydrofolate. 5,10-Methenyltetrahydrofolate + H2O <=> 10-Formyltetrahydrofolate + H+ (R01655, EC 3.5.4.9). Catalysed by methylenetetrahydrofolate dehydrogenase (NADP+) / methenyltetrahydrofolate cyclohydrolase: folD.
4. 10-Formyltetrahydrofolate => Tetrahydrofolate. Reaction R00943. No gene is listed for this step.

Further reactions
* Demethylmenaquinol => Menaquinol. Demethylmenaquinol + S-Adenosyl-L-methionine <=> Menaquinol + S-Adenosyl-L-homocysteine (R09736, EC 2.1.1.163). Catalysed by demethylmenaquinone methyltransferase / 2-methoxy-6-polyprenyl-1,4-benzoquinol methylase: ubiE.
* Coproporphyrin III => Fe-coproporphyrin III. Fe-coproporphyrin III + 2 H+ <=> Coproporphyrin III + Fe2+ (R11329, EC 4.99.1.9). Catalysed by protoporphyrin/coproporphyrin ferrochelatase: hemH.
* D-Glucose 1-phosphate => UDP-glucose. UTP + D-Glucose 1-phosphate <=> Diphosphate + UDP-glucose (R00289, EC 2.7.7.9). Catalysed by UTP--glucose-1-phosphate uridylyltransferase: galU (HU763_015080).
* UDP-glucose => UDP-glucuronate. UDP-glucose + H2O + 2 NAD+ <=> UDP-glucuronate + 2 NADH + 2 H+ (R00286, EC 1.1.1.22). Catalysed by UDPglucose 6-dehydrogenase: HU763_011680.
* 8-Amino-7-(carboxyamino)nonanoate => Dethiobiotin. 8-Amino-7-(carboxyamino)nonanoate + ATP <=> Dethiobiotin + ADP + Orthophosphate (R12934, EC 6.3.3.3). Catalysed by dethiobiotin synthetase: bioD.
* Chorismate => 4-Amino-4-deoxychorismate. Chorismate + L-Glutamine <=> 4-Amino-4-deoxychorismate + L-Glutamate (R01716, EC 2.6.1.85). Catalysed by para-aminobenzoate synthetase component I: pabB (HU763_009550); para-aminobenzoate synthetase: pabB (HU763_022800).
* 4-Amino-4-deoxychorismate => 4-Aminobenzoate. 4-Amino-4-deoxychorismate <=> 4-Aminobenzoate + Pyruvate (R05553, EC 4.1.3.38). Catalysed by 4-amino-4-deoxychorismate lyase: pabC (HU763_007700).
* Phylloquinone => Phylloquinol. Phylloquinone + NADH + H+ <=> Phylloquinol + NAD+ (R03816, EC 1.6.5.2). Catalysed by NAD(P)H dehydrogenase (quinone): HU763_010085, HU763_014020; NAD(P)H dehydrogenase (quinone): wrbA (HU763_006170).
* Heme => Heme O. Heme + H2O + trans,trans-Farnesyl diphosphate <=> Heme O + Diphosphate (R07411, EC 2.5.1.141). Catalysed by heme o synthase: cyoE (HU763_000355), cyoE (HU763_004265).
* Heme O => Heme A. Heme O + H2O + 2 Acceptor <=> Heme A + 2 Reduced acceptor (R07412, EC 1.17.99.9). Catalysed by heme a synthase: HU763_000350.
* GTP => 7,8-Dihydroneopterin 3'-triphosphate. GTP + H2O <=> 7,8-Dihydroneopterin 3'-triphosphate + Formate (R00424, EC 3.5.4.16). Catalysed by GTP cyclohydrolase IA: folE (HU763_003845), folE (HU763_007285); GTP cyclohydrolase IB: HU763_024405.
* 7,8-Dihydroneopterin 3'-triphosphate => 6-Pyruvoyltetrahydropterin. 7,8-Dihydroneopterin 3'-triphosphate <=> 6-Pyruvoyltetrahydropterin + Triphosphate (R04286, EC 4.2.3.12). Catalysed by 6-pyruvoyltetrahydropterin/6-carboxytetrahydropterin synthase: queD (HU763_009615).
* 4-Methyl-5-(2-phosphooxyethyl)thiazole + 4-Amino-5-hydroxymethyl-2-methylpyrimidine diphosphate => Thiamin monophosphate. 4-Amino-5-hydroxymethyl-2-methylpyrimidine diphosphate + 4-Methyl-5-(2-phosphooxyethyl)thiazole <=> Diphosphate + Thiamin monophosphate (R03223, EC 2.5.1.3). Catalysed by thiamine-phosphate pyrophosphorylase: thiE.
* Menaquinone => Menaquinol. Menaquinone + H+ + NADH <=> Menaquinol + NAD+ (R02964, EC 1.6.5.2). Catalysed by NAD(P)H dehydrogenase (quinone): HU763_010085, HU763_014020; NAD(P)H dehydrogenase (quinone): wrbA.
* NAD+ => NADP+. ATP + NAD+ <=> ADP + NADP+ (R00104, EC 2.7.1.23). Catalysed by NAD+ kinase: HU763_008140.
* Dihydrofolate <=> Folate. Dihydrofolate + NAD+ <=> Folate + NADH + H+ (R02235, EC 1.5.1.3). Catalysed by dihydrofolate reductase: HU763_023200.
* Folate => Tetrahydrofolate. Tetrahydrofolate + 2 NAD+ <=> Folate + 2 NADH + 2 H+ (R00937, EC 1.5.1.3). Catalysed by dihydrofolate reductase: HU763_023200.
* Tetrahydrofolate <=> THF-L-glutamate. ATP + Tetrahydrofolate + L-Glutamate <=> ADP + Orthophosphate + THF-L-glutamate (R00942, EC 6.3.2.17). Catalysed by dihydrofolate synthase / folylpolyglutamate synthase: folC.
* Folate => Tetrahydrofolate. Tetrahydrofolate + 2 NADP+ <=> Folate + 2 NADPH + 2 H+ (R00940, EC 1.5.1.3). Catalysed by dihydrofolate reductase: HU763_023200.
* Dihydrofolate <=> Folate. Dihydrofolate + NADP+ <=> Folate + NADPH + H+ (R02236, EC 1.5.1.3). Catalysed by dihydrofolate reductase: HU763_023200.
* UDP-glucuronate <=> UDP-D-galacturonate (R01385, EC 5.1.3.6). Catalysed by UDP-glucuronate 4-epimerase: HU763_011675.
* 4-Amino-5-hydroxymethyl-2-methylpyrimidine => 4-Amino-2-methyl-5-(phosphooxymethyl)pyrimidine. ATP + 4-Amino-5-hydroxymethyl-2-methylpyrimidine <=> ADP + 4-Amino-2-methyl-5-(phosphooxymethyl)pyrimidine (R03471, EC 2.7.1.49). Catalysed by hydroxymethylpyrimidine/phosphomethylpyrimidine kinase: HU763_021385.
* Enzyme N6-(dihydrolipoyl)lysine <=> Enzyme N6-(lipoyl)lysine. Enzyme N6-(dihydrolipoyl)lysine + NAD+ <=> Enzyme N6-(lipoyl)lysine + NADH + H+ (R07618, EC 1.8.1.4). Catalysed by dihydrolipoyl dehydrogenase: lpdA (HU763_016255), lpdA (HU763_017265), lpdA (HU763_024460).
* Pyridoxal <=> Pyridoxal phosphate. ATP + Pyridoxal <=> ADP + Pyridoxal phosphate (R00174, EC 2.7.1.35). Catalysed by pyridoxine kinase: pdxY (HU763_024375).
* L-Methionine => S-Adenosyl-L-methionine. Orthophosphate + Diphosphate + S-Adenosyl-L-methionine <=> ATP + L-Methionine + H2O (R00177, EC 2.5.1.6). Catalysed by S-adenosylmethionine synthetase: metK (HU763_022260).
* Nicotinamide => Nicotinate. Nicotinamide + H2O <=> Nicotinate + Ammonia (R01268, EC 3.5.1.19). Catalysed by nicotinamidase/pyrazinamidase: HU763_010685.
* Nicotinate => Nicotinate D-ribonucleotide. Nicotinate D-ribonucleotide + Diphosphate + ADP + Orthophosphate <=> Nicotinate + 5-Phospho-alpha-D-ribose 1-diphosphate + ATP + H2O + H+ (R01724, EC 6.3.4.21). Catalysed by nicotinate phosphoribosyltransferase: pncB (HU763_010680), pncB (HU763_021805).
* Cob(I)alamin => Cobamide coenzyme. ATP + Cob(I)alamin <=> Triphosphate + Cobamide coenzyme (R01492, EC 2.5.1.17). Catalysed by cob(I)alamin adenosyltransferase: HU763_020010; cob(I)alamin adenosyltransferase: cobO.
* Pyridoxine <=> Pyridoxine phosphate. ATP + Pyridoxine <=> ADP + Pyridoxine phosphate (R01909, EC 2.7.1.35). Catalysed by pyridoxine kinase: pdxY.
* 3-(4-Hydroxyphenyl)pyruvate => Homogentisate. 3-(4-Hydroxyphenyl)pyruvate + Oxygen <=> Homogentisate + CO2 (R02521, EC 1.13.11.27). Catalysed by 4-hydroxyphenylpyruvate dioxygenase: hppD (HU763_012900).
* L-Cysteine => [Enzyme]-S-sulfanylcysteine. [Enzyme]-cysteine + L-Cysteine <=> [Enzyme]-S-sulfanylcysteine + L-Alanine (R07460, EC 2.8.1.7). Catalysed by cysteine desulfurase: HU763_004450, HU763_010145.
* Reduced FMN => Dimethylbenzimidazole. Reduced FMN + Oxygen <=> Dimethylbenzimidazole + D-Erythrose 4-phosphate + H2O (R09083, EC 1.13.11.79). Catalysed by 5,6-dimethylbenzimidazole synthase: bluB (HU763_006315).
* 7,8-Dihydrobiopterin => Tetrahydrobiopterin. Tetrahydrobiopterin + NADP+ <=> 7,8-Dihydrobiopterin + NADPH + H+ (R11765, EC 1.5.1.3). Catalysed by dihydrofolate reductase: HU763_023200.
* THF-polyglutamate <=> THF-polyglutamate. ATP + THF-polyglutamate(n) + L-Glutamate <=> ADP + Orthophosphate + THF-polyglutamate(n+1) (R04241, EC 6.3.2.17). Catalysed by dihydrofolate synthase / folylpolyglutamate synthase: folC.

Modules complete in this genome
* Riboflavin biosynthesis, plants and bacteria, GTP => riboflavin/FMN/FAD (M00125)
* Adenine ribonucleotide biosynthesis, IMP => ADP,ATP (M00049)
* Pyrimidine ribonucleotide biosynthesis, UMP => UDP/UTP,CDP/CTP (M00052)
* NAD biosynthesis, aspartate => quinolinate => NAD (M00115)
* Ubiquinone biosynthesis, prokaryotes, chorismate (+ polyprenyl-PP) => ubiquinol (M00117)
* Glutathione biosynthesis, glutamate => glutathione (M00118)
* Coenzyme A biosynthesis, pantothenate => CoA (M00120)
* Heme biosynthesis, plants and bacteria, glutamate => heme (M00121)
* Cobalamin biosynthesis, cobyrinate a,c-diamide => cobalamin (M00122)
* Biotin biosynthesis, pimeloyl-ACP/CoA => biotin (M00123)
* Pyridoxal phosphate biosynthesis, erythrose-4P => pyridoxal-P (M00124)
* Siroheme biosynthesis, glutamyl-tRNA => siroheme (M00846)
* Lipoic acid biosynthesis, plants and bacteria, octanoyl-ACP => dihydrolipoyl-E2/H (M00881)
* Molybdenum cofactor biosynthesis, GTP => molybdenum cofactor (M00880)
